Cardiolipin Biosynthesis CL(20:2(11Z,14Z)/18:0/22:6(4Z,7Z,10Z,13Z,16Z,19Z)/16:0) (SMP0318572)

Organism: Mus musculus
Category: Metabolite Pathway / Metabolic

Reactions among these elements:
1. Dihydroxyacetone phosphate + NADH => Glycerol 3-phosphate + NAD; catalyst: Glycerol-3-phosphate dehydrogenase [NAD(+)], cytoplasmic (Gpd1)
2. Eicosadienoyl-CoA + Glycerol 3-phosphate => Coenzyme A + LysoPA(20:2(11Z,14Z)/0:0); catalyst: Glycerol-3-phosphate acyltransferase (Gpam)

Proteins:
Glycerol-3-phosphate dehydrogenase [NAD(+)], cytoplasmic (Gpd1, P13707); Glycerol-3-phosphate dehydrogenase [NAD(+)], cytoplasmic (Gpd1, Q5DTS5); 1-Acyl-sn-glycerol-3-phosphate acyltransferase epsilon (Agpat5, Q9D1E8); 1-acyl-sn-glycerol-3-phosphate acyltransferase epsilon (Agpat5, Q8CGN6); Phosphatidate cytidylyltransferase 2 (Cds2, Q99L43); Phosphatidate cytidylyltransferase 2 (Cds2, Q6NSU1); CDP-diacylglycerol--glycerol-3-phosphate 3-phosphatidyltransferase, mitochondrial (Pgs1, Q8BHF7); CDP-diacylglycerol--glycerol-3-phosphate 3-phosphatidyltransferase, mitochondrial (Pgs1, Q8R4R7); Phosphatidylglycerophosphatase and protein-tyrosine phosphatase 1 (Ptpmt1, Q66GT5); Phosphatidylglycerophosphatase and protein-tyrosine phosphatase 1 (Ptpmt1, Q9D622); Glycerol-3-phosphate acyltransferase; Cardiolipin synthase

Genes in the diagram:
Gpam, Crls1

Metabolites:
CDP-DG(22:6(4Z,7Z,10Z,13Z,16Z,19Z)/16:0); Coenzyme A; Cytidine monophosphate; Cytidine triphosphate; Dihydroxyacetone phosphate; Eicosadienoyl-CoA; Glycerol 3-phosphate; Hydrogen Ion; LysoPA(20:2(11Z,14Z)/0:0); NAD; NADH; PA(20:2(11Z,14Z)/18:0); PG(16:0/16:0); Phosphate; Pyrophosphate; Stearoyl-CoA; Water

Summary:
Cardiolipin (CL) is an important component of the inner mitochondrial membrane where it constitutes about 20% of the total lipid composition. It is essential for the optimal function of numerous enzymes that are involved in mitochondrial energy metabolism (Wikipedia). Cardiolipin biosynthesis occurs mainly in the mitochondria, but there also exists an alternative synthesis route for CDP-diacylglycerol that takes place in the endoplasmic reticulum. This second route may supplement this pathway. All membrane-localized enzymes are coloured dark green in the image. First, dihydroxyacetone phosphate (or glycerone phosphate) from glycolysis is used by the cytosolic enzyme glycerol-3-phosphate dehydrogenase [NAD(+)] to synthesize sn-glycerol 3-phosphate. Second, the mitochondrial outer membrane enzyme glycerol-3-phosphate acyltransferase esterifies an acyl-group to the sn-1 position of sn-glycerol 3-phosphate to form 1-acyl-sn-glycerol 3-phosphate (lysophosphatidic acid or LPA). Third, the enzyme 1-acyl-sn-glycerol-3-phosphate acyltransferase converts LPA into phosphatidic acid (PA or 1,2-diacyl-sn-glycerol 3-phosphate) by esterifying an acyl-group to the sn-2 position of the glycerol backbone. PA is then transferred to the inner mitochondrial membrane to continue cardiolipin synthesis. Fourth, magnesium-dependent phosphatidate cytidylyltransferase catalyzes the conversion of PA into CDP-diacylglycerol. Fifth, CDP-diacylglycerol--glycerol-3-phosphate 3-phosphatidyltransferase synthesizes phosphatidylglycerophosphate (PGP). Sixth, phosphatidylglycerophosphatase and protein-tyrosine phosphatase dephosphorylates PGP to form phosphatidylglycerol (PG). Last, cardiolipin synthase catalyzes the synthesis of cardiolipin by transferring a phosphatidyl group from a second CDP-diacylglycerol to PG. It requires a divalent metal cation cofactor.

References:
PMID 3027100, PMID 3755721, PMID 3015943, PMID 1721057, PMID 16682971, PMID 16141072